A KEGG organism pathway
Organism: Glycomyces sp. TRM65418 (Prokaryotes > Bacteria > Actinomycetota > Glycomyces)
Derived from the reference map by orthology, which does not show that the pathway is active here.

Reaction sequence 1 (genes listed for only part of it)
1) Sulfate => Adenylyl sulfate. ATP + Sulfate <=> Diphosphate + Adenylyl sulfate (R00529, EC 2.7.7.4). Catalysed by sulfate adenylyltransferase subunit 1: K3N28_18125; sulfate adenylyltransferase subunit 2: cysD (K3N28_18130); sulfate adenylyltransferase: cysC (K3N28_20555).
2) Adenylyl sulfate => 3'-Phosphoadenylyl sulfate. Reaction R00509. No gene is listed for this step.
3) 3'-Phosphoadenylyl sulfate => Sulfite. Thioredoxin + 3'-Phosphoadenylyl sulfate <=> Thioredoxin disulfide + Sulfite + Adenosine 3',5'-bisphosphate (R02021, EC 1.8.4.8). Catalysed by phosphoadenosine phosphosulfate reductase: K3N28_04830.
4) Sulfite => Hydrogen sulfide. Hydrogen sulfide + 6 Oxidized ferredoxin + 3 H2O <=> Sulfite + 6 Reduced ferredoxin + 6 H+ (R00859, EC 1.8.7.1). Catalysed by sulfite reductase (ferredoxin): K3N28_04840.

Further reactions
- Hydrogen sulfide => L-Cysteine. O-Acetyl-L-serine + Hydrogen sulfide <=> L-Cysteine + Acetate (R00897, EC 2.5.1.47). Catalysed by cysteine synthase: K3N28_15615.

This pathway is Sulfur cycle - Glycomyces sp. TRM65418.
KEGG pathway gly01320
Class: Pathway map
